5-aminoimidazole ribonucleotide biosynthesis II in an organism or community that the file does not name
Subsystem of Generated by homology with MetaCyc database (JunGeng/Microbiota-D3), a genome-scale metabolic model of an organism or community that the file does not name. It holds 3 reactions and 4 genes.

1. phosphoribosylaminemdashglycine ligase;phosphoribosylglycinamidine synthetase;phosphoribosylglycinamide ligase, EC 6.3.4.13
   5-phospho-beta-D-ribosylamine + ATP + glycine -> N1-(5-phospho-beta-D-ribosyl)glycinamide + ADP + H+ + phosphate  (system)
   Genes: WP_076632162.1 or WP_076632164.1

2. phosphoribosylformylglycinamidine cyclo-ligase;phosphoribosylformylglycinamide cyclo-ligase;phosphoribosylaminoimidazole synthetase, EC 6.3.3.1
   2-(formamido)-N1-(5-phospho-beta-D-ribosyl)acetamidine + ATP -> 5-amino-1-(5-phospho-beta-D-ribosyl)imidazole + ADP + H+ + phosphate  (system)
   Genes: WP_076632162.1 or WP_076632164.1 or WP_082267783.1

3. amidophosphoribosyltransferase;phosphoribosylpyrophosphate amidotransferase, EC 2.4.2.14
   5-phospho-beta-D-ribosylamine + L-glutamate + diphosphate <-> L-glutamine + 5-phospho-alpha-D-ribose 1-diphosphate + H2O  (system)
   Genes: WP_076632165.1